One subsystem of Path2Models BMID000000140453, a genome-scale metabolic model of Methanosarcina mazei (strain ATCC BAA-159 / DSM 3647 / Goe1 / Go1 / JCM 11833 / OCM 88): 12 reactions and 33 genes.
The model assigns no subsystems; reactions are grouped by the KEGG pathway of their KEGG reaction, so a group may be only a fragment of its pathway. Arrows are two-way because the pipeline did not curate directions.

- ATP + 5-phosphoribosyl diphosphate <-> diphosphate(3-) + 1-(5-phospho-D-ribosyl)-ATP in the intracellular. 1-(5-phospho-D-ribosyl)-ATP:diphosphate phospho-alpha-D-ribosyl-transferase (EC 2.4.2.17), encoded by hisG [MM_1503] or MetaCyc_GCK2_1543_MONOMER.
- H(+) + diphosphate(3-) + 1-(5-phosphoribosyl)-5'-AMP <-> 1-(5-phospho-D-ribosyl)-ATP + H2O in the intracellular. Phosphoribosyl-ATP pyrophosphohydrolase (EC 3.6.1.31), encoded by hisE [MM_2372] or MetaCyc_GCK2_2428_MONOMER.
- 3-(imidazol-4-yl)-2-oxopropyl phosphate(2-) + L-glutamate <-> L-histidinol phosphate(1-) + 2-oxoglutarate in the intracellular. 5-Amino-2-oxopentanoate:2-oxoglutarate aminotransferase (EC 2.6.1.9), encoded by hisC [MM_1405] or cobD [MM_2060] or MetaCyc_GCK2_2114_MONOMER or MetaCyc_GCK2_1443_MONOMER.
- L-histidinol(1+) + phosphate <-> L-histidinol phosphate(1-) + H2O in the intracellular. L-Histidinol-phosphate phosphohydrolase (EC 3.1.3.15), encoded by MetaCyc_GCK2_1545_MONOMER.
- 3-(imidazol-4-yl)-2-oxopropyl phosphate(2-) + H2O <-> D-erythro-1-(imidazol-4-yl)glycerol 3-phosphate(2-) in the intracellular. D-erythro-1-(Imidazol-4-yl)glycerol 3-phosphate hydro-lyase (EC 4.2.1.19), encoded by hisB [MM_1505] or MetaCyc_GCK2_1545_MONOMER.
- H(+) + D-erythro-1-(imidazol-4-yl)glycerol 3-phosphate(2-) + 5-amino-1-(5-phospho-D-ribosyl)imidazole-4-carboxamide(2-) + L-glutamate <-> 5-[(5-phospho-1-deoxy-D-ribulos-1-ylimino)methylamino]-1-(5-phospho-D-ribosyl)imidazole-4-carboxamide + L-glutamine zwitterion in the intracellular. R04558 (EC 2.4.2.-, 4.1.3.-), encoded by hisF [MM_1704] or hisH [MM_2030] or MetaCyc_GCK2_1747_MONOMER or MetaCyc_GCK2_2084_MONOMER.
- 1-(5-phospho-D-ribosyl)-5-[(5-phospho-D-ribosylamino)methylideneamino]imidazole-4-carboxamide(4-) <-> 5-[(5-phospho-1-deoxy-D-ribulos-1-ylimino)methylamino]-1-(5-phospho-D-ribosyl)imidazole-4-carboxamide in the intracellular. N-(5'-Phospho-D-ribosylformimino)-5-amino-1- (5''-phospho-D-ribosyl)-4-imidazolecarboxamide ketol-isomerase (EC 5.3.1.16), encoded by MM_RS05795 [MM_1113] or hisA [MM_1504] or MetaCyc_GCK2_1143_MONOMER or MetaCyc_GCK2_1544_MONOMER.
- 1-(5-phospho-D-ribosyl)-5-[(5-phospho-D-ribosylamino)methylideneamino]imidazole-4-carboxamide(4-) <-> 1-(5-phosphoribosyl)-5'-AMP + H2O in the intracellular. 1-(5-phospho-D-ribosyl)-AMP 1,6-hydrolase (EC 3.5.4.19), encoded by hisI [MM_2019] or MetaCyc_GCK2_2073_MONOMER.
- H(+) + S-adenosyl-L-homocysteine + N(pros)-methyl-L-histidine <-> L-histidine zwitterion + S-adenosyl-L-methionine in the intracellular. S-adenosyl-L-methionine:L-histidine N-methyltransferase (EC 2.1.1.-), encoded by MM_RS00070 [MM_0015] or MM_RS03445 [MM_0661] or MM_RS06605 [MM_1277] or MM_RS07675 [MM_1487] or MM_RS08515 [MM_1644] or MM_RS08655 [MM_1672] or MM_RS10110 [MM_1949] or MM_RS12165 [MM_2346] or MM_RS13320 [MM_2572].
- H2O + L-histidinal + NAD(+) <-> 2 H(+) + NADH(2-) + L-histidine zwitterion in the intracellular. L-histidinal:NAD+ oxidoreductase (EC 1.1.1.23), encoded by hisD [MM_0424] or MetaCyc_GCK2_441_MONOMER.
- 2 H(+) + NADH(2-) + imidazole-4-acetate <-> imidazole-4-acetaldehyde + H2O + NAD(+) in the intracellular. Imidazole acetaldehyde:NAD+ oxidoreductase (EC 1.2.1.3), encoded by MM_RS00260 [MM_0048] or MetaCyc_GCK2_48_MONOMER.
- H(+) + NADH(2-) + L-histidinal <-> L-histidinol(1+) + NAD(+) in the intracellular. L-Histidinol:NAD+ oxidoreductase (EC 1.1.1.23), encoded by hisD [MM_0424] or MetaCyc_GCK2_441_MONOMER.

Subsystem: Histidine metabolism